BiGGr 562_28692: Cofactor and Prosthetic Group Biosynthesis
Organism: Escherichia coli (genome 562.28692)
145 reactions and 133 genes.
The model file names no subsystems; reactions are grouped by the subsystem or pathway that their identifiers have in BiGG, VMH, KEGG or MetaCyc, so a group may be only a fragment of its pathway.

1. 3,4-Dihydroxy-2-butanone-4-phosphate synthase, EC 4.1.99.12
   D-ribulose 5-phosphate(2-) → (2S)-2-hydroxy-3-oxobutyl phosphate(2-) + formate + hydron  (cytosol)
   Genes: AADPMOIP_00398
   Rhea 18457

2. 5-amino-6-(5-phosphoribosylamino)uracil reductase, EC 1.1.1.193
   5-amino-6-(5-phospho-D-ribosylamino)uracil(2-) + hydron + NADPH(4-) → 5-amino-6-(5-phosphoribitylamino)uracil(2-) + NADP(3-)  (cytosol)
   Genes: AADPMOIP_04008
   Rhea 17845

3. pyrimidine phosphatase, EC 3.1.3.-, 3.1.3.104
   5-amino-6-(5-phosphoribitylamino)uracil(2-) + H2O → 5-amino-6-(D-ribitylamino)uracil + phosphate  (cytosol)
   Genes: AADPMOIP_03479 or AADPMOIP_05077
   Rhea 25197

4. glutathione oxidoreductase, EC 1.8.1.7
   glutathione disulfide(2-) + hydron + NADPH(4-) ⇌ 2 glutathionate(1-) + NADP(3-)  (cytosol)
   Genes: AADPMOIP_05408
   Rhea 11740

5. formaldehyde glutathione ligase (spontaneous), EC 4.4.1.22
   formaldehyde + glutathionate(1-) ⇌ S-(hydroxymethyl)glutathione(1-)  (cytosol)
   Genes: none (spontaneous)
   Rhea 22488

6. formaldehyde dehydrogenase, EC 1.1.1, 1.1.1.284
   S-(hydroxymethyl)glutathione(1-) + NAD(1-) ⇌ S-formylglutathionate(1-) + hydron + NADH(2-)  (cytosol)
   Genes: AADPMOIP_04057
   Rhea 19985

7. S-Formylglutathione hydralase, EC 3.1.2.12
   S-formylglutathionate(1-) + H2O → formate + glutathionate(1-) + hydron  (cytosol)
   Genes: AADPMOIP_01539 or AADPMOIP_04058
   Rhea 14961

8. coproporphyrinogen oxidase (O2 required), EC 1.3.3.3
   coproporphyrinogen III(4-) + 2 hydron + dioxygen → 2 CO2 + 2 H2O + protoporphyrinogen(2-)  (cytosol)
   Genes: AADPMOIP_01229
   Rhea 18257

9. protoporphyrinogen oxidase (aerobic), EC 1.3.3.4
   1.5 dioxygen + protoporphyrinogen(2-) → 3 H2O + protoporphyrinate  (cytosol)
   Genes: AADPMOIP_05040

10. Ferrochelatase, EC 4.99.1.1
   iron(2+) + protoporphyrinate → 2 hydron + ferroheme b(2-)  (cytosol)
   Genes: AADPMOIP_03945 or AADPMOIP_01234 or AADPMOIP_03080
   Rhea 22584

11. uroporphyrinogen decarboxylase (uroporphyrinogen III), EC 4.1.1.37
   4 hydron + uroporphyrinogen III(8-) → 4 CO2 + coproporphyrinogen III(4-)  (cytosol)
   Genes: AADPMOIP_04883
   Rhea 19865

12. Oxygen Independent coproporphyrinogen-III oxidase, EC 1.3.98.3, 1.3.99.22
   2 (S)-S-adenosyl-L-methionine + coproporphyrinogen III(4-) → 2 CO2 + 2 5'-deoxyadenosine + 2 L-methionine + protoporphyrinogen(2-)  (cytosol)
   Genes: AADPMOIP_05023

13. 5'-deoxyadenosine nuclosidase
   5'-deoxyadenosine + H2O → 5-deoxy-D-ribose + adenine  (cytosol)
   Genes: AADPMOIP_04243

14. protoporphyrinogen oxidase (anaerobic), EC 1.3.3.4
   3 fumarate(2-) + protoporphyrinogen(2-) → protoporphyrinate + 3 succinate(2-)  (cytosol)
   Genes: AADPMOIP_05040

15. thiamine-phosphate diphosphorylase, EC 2.5.1.3
   4-amino-2-methyl-5-diphosphonatooxymethylpyrimidine(3-) + 4-methyl-5-(2-phosphonatooxyethyl)thiazole(2-) + hydron → diphosphate(3-) + thiamine(1+) monophosphate(2-)  (cytosol)
   Genes: AADPMOIP_04887
   Rhea 22328

16. (L-seryl)adenylate synthase
   ATP(4-) + hydron + L-serine ⇌ diphosphate(3-) + L-seryl-AMP  (cytosol)
   Genes: AADPMOIP_03804
   Rhea 28570

17. enterochelin synthase
   3 2,3-dihydroxybenzoyl 5'-adenylate(1-) + 3 L-seryl-AMP → 6 adenosine 5'-monophosphate(2-) + enterobactin + 9 hydron  (cytosol)
   Genes: AADPMOIP_03808
   Rhea 28566

18. phosphopantothenoylcysteine decarboxylase, EC 4.1.1.36
   N-[(R)-4-phosphonatopantothenoyl]-L-cysteinate(3-) + hydron → CO2 + D-pantetheine 4'-phosphate(2-)  (cytosol)
   Genes: AADPMOIP_05252
   Rhea 16793

19. pantetheine-phosphate adenylyltransferase, EC 2.7.7.3
   ATP(4-) + hydron + D-pantetheine 4'-phosphate(2-) → 3'-dephospho-CoA(2-) + diphosphate(3-)  (cytosol)
   Genes: AADPMOIP_05257
   Rhea 19801

20. dephospho-CoA kinase, EC 2.7.1.24
   ATP(4-) + 3'-dephospho-CoA(2-) → ADP(3-) + coenzyme A(4-) + hydron  (cytosol)
   Genes: AADPMOIP_04298
   Rhea 18245

21. ThDP adenylyl transferase, EC 2.7.7
   ADP(3-) + hydron + thiamine(1+) diphosphate(3-) → adenosine thiamine triphosphate(2-) + phosphate  (cytosol)
   Rhea 35243

22. o-succinylbenzoate-CoA ligase, EC 6.2.1.26
   ATP(4-) + coenzyme A(4-) + 2-succinatobenzoate → adenosine 5'-monophosphate(2-) + diphosphate(3-) + 4-(2-carboxyphenyl)-4-oxobutanoyl-CoA(5-)  (cytosol)
   Genes: AADPMOIP_01440
   Rhea 17009

23. 1,4-dihydroxy-2-napthoyl-CoA synthase
   hydron + 4-(2-carboxyphenyl)-4-oxobutanoyl-CoA(5-) → 1,4-dihydroxy-2-naphthoyl-CoA(4-) + H2O  (cytosol)
   Genes: AADPMOIP_01438
   Rhea 26562

24. 1,4-dihydroxy-2-napthoyl-CoA thioesterase
   1,4-dihydroxy-2-naphthoyl-CoA(4-) + H2O → coenzyme A(4-) + 1,4-dihydroxy-2-naphthoate + hydron  (cytosol)
   Genes: AADPMOIP_02154
   Rhea 26309

25. 1,4-dihydroxy-2-naphthoate octaprenyltransferase, EC 2.5.1.74
   1,4-dihydroxy-2-naphthoate + hydron + all-trans-octaprenyl diphosphate(3-) → 2-demethylmenaquinol-8 + CO2 + diphosphate(3-)  (cytosol)
   Genes: AADPMOIP_04954
   Rhea 30099

26. S-adenosylmethione:2-demthylmenaquinole methyltransferase (menaquinone 8), EC 2.1.1.163
   2-demethylmenaquinol-8 + (S)-S-adenosyl-L-methionine → S-adenosyl-L-homocysteine zwitterion + hydron + menaquinol-8  (cytosol)
   Genes: AADPMOIP_05056

27. nicotinamide-nucleotide adenylyltransferase, EC 2.7.7.1, 2.7.7.18
   ATP(4-) + hydron + NMN(-) → NAD(1-) + diphosphate(3-)  (cytosol)
   Genes: AADPMOIP_04412 or AADPMOIP_03751
   Rhea 21360

28. NAD kinase, EC 2.7.1.23
   ATP(4-) + NAD(1-) → ADP(3-) + hydron + NADP(3-)  (cytosol)
   Genes: AADPMOIP_01051
   Rhea 18629

29. 2,3-dihydro-2,3-dihydroxybenzoate dehydrogenase, EC 1.3.1.28
   2,3-dihydroxy-2,3-dihydrobenzoate + NAD(1-) ⇌ 2,3-dihydroxybenzoate + hydron + NADH(2-)  (cytosol)
   Genes: AADPMOIP_03794

30. 2,3-dihydroxybenzoate adenylate synthase, EC 2.7.7.58
   2,3-dihydroxybenzoate + ATP(4-) + hydron → 2,3-dihydroxybenzoyl 5'-adenylate(1-) + diphosphate(3-)  (cytosol)
   Genes: AADPMOIP_03796
   Rhea 20229

31. 1-deoxy-D-xylulose 5-phosphate synthase, EC 2.2.1.7
   glyceraldehyde 3-phosphate(2-) + hydron + pyruvate → CO2 + 1-deoxy-D-xylulose 5-phosphate(2-)  (cytosol)
   Genes: AADPMOIP_04002

32. 1-deoxy-D-xylulose reductoisomerase, EC 1.1.1.267
   1-deoxy-D-xylulose 5-phosphate(2-) + hydron + NADPH(4-) → 2-C-methyl-D-erythritol 4-phosphate(2-) + NADP(3-)  (cytosol)
   Genes: AADPMOIP_04231
   Rhea 13717

33. 2-C-methyl-D-erythritol 4-phosphate cytidylyltransferase, EC 2.7.7.60
   2-C-methyl-D-erythritol 4-phosphate(2-) + CTP(4-) + hydron → 4-CDP-2-C-methyl-D-erythritol(2-) + diphosphate(3-)  (cytosol)
   Genes: AADPMOIP_00869
   Rhea 13429

34. 4-(cytidine 5'-diphospho)-2-C-methyl-D-erythritol kinase, EC 2.7.1.148
   4-CDP-2-C-methyl-D-erythritol(2-) + ATP(4-) → 4-CDP-2-C-methyl-D-erythritol 2-phosphate(4-) + ADP(3-) + hydron  (cytosol)
   Genes: AADPMOIP_02745
   Rhea 18437

35. 2-C-methyl-D-erythritol 2,4-cyclodiphosphate synthase, EC 4.6.1.12
   4-CDP-2-C-methyl-D-erythritol 2-phosphate(4-) → 2-C-methyl-D-erythritol 2,4-cyclic diphosphate(2-) + cytidine 5'-monophosphate(2-)  (cytosol)
   Genes: AADPMOIP_00870
   Rhea 23864

36. nicotinate-nucleotide diphosphorylase (carboxylating), EC 2.4.2.19
   2 hydron + 5-O-phosphonato-alpha-D-ribofuranosyl diphosphate(5-) + quinolinate(2-) → CO2 + nicotinate D-ribonucleotide(2-) + diphosphate(3-)  (cytosol)
   Genes: AADPMOIP_04293
   Rhea 12733

37. Nicotinate-nucleotide dimethylbenzimidazole phosphoribosyltransferase, EC 2.4.2.21
   5,6-dimethylbenzimidazole + nicotinate D-ribonucleotide(2-) → alpha-ribazole 5'-phosphate(2-) + hydron + nicotinate  (cytosol)
   Genes: AADPMOIP_01718
   Rhea 11196

38. alpha-ribazole 5-phosphate phosphatase, EC 3.1.3.73
   alpha-ribazole 5'-phosphate(2-) + H2O → phosphate + alpha-ribazole  (cytosol)
   Genes: AADPMOIP_03752
   Rhea 24456

39. Adenosylcobalamin 5'-phosphate synthase, EC 2.7.8.26
   adenosylcobinamide guanosyl diphosphate(1-) + alpha-ribazole → cobamamide + guanosine 5'-monophosphate(2-) + hydron  (cytosol)
   Genes: AADPMOIP_01717
   Rhea 16049

40. cob(I)alamin adenosyltransferase, EC 2.5.1.17
   ATP(4-) + cob(I)alamin(1-) + hydron ⇌ cobamamide + triphosphate(4-)  (cytosol)
   Genes: AADPMOIP_02683

41. Cobinamide adenyltransferase, EC 2.5.1.17
   ATP(4-) + cobinamide + hydron ⇌ adenosylcobinamide + triphosphate(4-)  (cytosol)
   Genes: AADPMOIP_02683

42. Adenosyl cobinamide kinase, EC 2.7.1.156
   adenosylcobinamide + ATP(4-) → adenosylcobinamide phosphate(1-) + ADP(3-) + hydron  (cytosol)
   Genes: AADPMOIP_01716
   Rhea 15769

43. Adenosyl cobinamide phosphate guanyltransferase, EC 2.7.7.62
   adenosylcobinamide phosphate(1-) + GTP(4-) + hydron → adenosylcobinamide guanosyl diphosphate(1-) + diphosphate(3-)  (cytosol)
   Genes: AADPMOIP_01716
   Rhea 22712

44. Octaprenyl-hydroxybenzoate decarboxylase, EC 4.1.1.98
   4-hydroxy-3-octaprenylbenzoate + hydron → 2-octaprenylphenol + CO2  (cytosol)
   Genes: AADPMOIP_00877 and AADPMOIP_01393
   Rhea 27778

45. 2-Octaprenylphenol hydroxylase (anaerobic)
   2-octaprenylphenol + 2 ATP(4-) + 3 H2O + NAD(1-) → 3-(all-trans-octaprenyl)benzene-1,2-diol + 2 ADP(3-) + 3 hydron + NADH(2-) + 2 phosphate  (cytosol)

46. 2-octaprenyl-6-hydroxyphenol methylase, EC 2.1.1.222
   3-(all-trans-octaprenyl)benzene-1,2-diol + (S)-S-adenosyl-L-methionine → 2-methoxy-6-(all-trans-octaprenyl)phenol + S-adenosyl-L-homocysteine zwitterion + hydron  (cytosol)
   Genes: AADPMOIP_01466

47. 2-octaprenyl-6-methoxyphenol hydroxylase (NADPH)
   2-methoxy-6-(all-trans-octaprenyl)phenol + hydron + NADPH(4-) + dioxygen → 6-methoxy-2-octaprenylhydroquinone + H2O + NADP(3-)  (cytosol)
   Genes: AADPMOIP_00672
   Rhea 29407

48. 2-Octaprenyl-6-methoxy-benzoquinol methylase, EC 2.1.1.201
   6-methoxy-2-octaprenylhydroquinone + (S)-S-adenosyl-L-methionine → 5-methoxy-2-methyl-3-octaprenylhydroquinone + S-adenosyl-L-homocysteine zwitterion + hydron  (cytosol)
   Genes: AADPMOIP_05056

49. 2-Octaprenyl-3-methyl-6-methoxy-1,4-benzoquinol hydroxylase (anaerobic)
   5-methoxy-2-methyl-3-octaprenylhydroquinone + 2 ATP(4-) + 3 H2O + NAD(1-) → 3-demethylubiquinol-8 + 2 ADP(3-) + 3 hydron + NADH(2-) + 2 phosphate  (cytosol)

50. 3-Dimethylubiquinonol 3-methyltransferase, EC 2.1.1.64
   3-demethylubiquinol-8 + (S)-S-adenosyl-L-methionine → S-adenosyl-L-homocysteine zwitterion + hydron + ubiquinol-8  (cytosol)
   Genes: AADPMOIP_01466

51. 1-hydroxy-2-methyl-2-(E)-butenyl 4-diphosphate reductase (dmpp), EC 1.17.1.2
   (2E)-4-hydroxy-3-methylbut-2-enyl diphosphate(3-) + hydron + NADH(2-) → prenyl diphosphate(3-) + H2O + NAD(1-)  (cytosol)
   Genes: AADPMOIP_04369

52. dimethylallyltranstransferase, EC 2.5.1.1
   prenyl diphosphate(3-) + isopentenyl diphosphate(3-) → geranyl diphosphate(3-) + diphosphate(3-)  (cytosol)
   Genes: AADPMOIP_04001
   Rhea 22408

53. geranyltranstransferase, EC 2.5.1.10
   geranyl diphosphate(3-) + isopentenyl diphosphate(3-) → 2-trans,6-trans-farnesyl diphosphate(3-) + diphosphate(3-)  (cytosol)
   Genes: AADPMOIP_04001
   Rhea 19361

54. Undecaprenyl diphosphate synthase, EC 2.5.1, 2.5.1.31, 2.5.1.
   2-trans,6-trans-farnesyl diphosphate(3-) + 8 isopentenyl diphosphate(3-) → 8 diphosphate(3-) + ditrans,polycis-undecaprenyl diphosphate(3-)  (cytosol)
   Genes: AADPMOIP_04230
   Rhea 27551

55. Octaprenyl pyrophosphate synthase, EC 2.5.1.90
   2-trans,6-trans-farnesyl diphosphate(3-) + 5 isopentenyl diphosphate(3-) → all-trans-octaprenyl diphosphate(3-) + 5 diphosphate(3-)  (cytosol)
   Genes: AADPMOIP_00253
   Rhea 27798

56. Hydroxybenzoate octaprenyltransferase, EC 2.5.1.39
   4-hydroxybenzoate + all-trans-octaprenyl diphosphate(3-) → 4-hydroxy-3-octaprenylbenzoate + diphosphate(3-)  (cytosol)
   Genes: AADPMOIP_04834
   Rhea 27782

57. isopentenyl-diphosphate D-isomerase, EC 5.3.3.2
   isopentenyl diphosphate(3-) ⇌ prenyl diphosphate(3-)  (cytosol)
   Genes: AADPMOIP_00691
   Rhea 23284

58. NAD nucleosidase, EC 3.2.2.5, 3.2.2.6, 3.5.1.-
   H2O + NAD(1-) → ADP-D-ribose(2-) + hydron + nicotinamide  (cytosol)
   Rhea 16301

59. 1-hydroxy-2-methyl-2-(E)-butenyl 4-diphosphate reductase (ipdp), EC 1.17.1.2
   (2E)-4-hydroxy-3-methylbut-2-enyl diphosphate(3-) + hydron + NADH(2-) → H2O + isopentenyl diphosphate(3-) + NAD(1-)  (cytosol)
   Genes: AADPMOIP_04369

60. Pyridoxine 5'-phosphate synthase
   1-deoxy-D-xylulose 5-phosphate(2-) + NAD(1-) + 4-(phosphonatooxy)-L-threonine(2-) → CO2 + 2 H2O + hydron + NADH(2-) + pyridoxine 5'-phosphate(2-) + phosphate  (cytosol)
   Genes: AADPMOIP_01101 and AADPMOIP_04345

61. diaminohydroxyphosphoribosylaminopryrimidine deaminase (25drapp), EC 3.5.4.26
   2,5-diamino-6-(1-D-ribosylamino)pyrimidin-4(3H)-one 5'-phosphate(2-) + H2O + hydron → 5-amino-6-(5-phospho-D-ribosylamino)uracil(2-) + ammonium  (cytosol)
   Genes: AADPMOIP_04008

62. aspartate 1-decarboxylase, EC 4.1.1.11, 4.1.1.15
   L-aspartate(1-) + hydron → beta-alanine + CO2  (cytosol)
   Genes: AADPMOIP_04271
   Rhea 19497

63. pantothenate synthase, EC 6.3.2.1
   beta-alanine + ATP(4-) + (R)-pantoate → adenosine 5'-monophosphate(2-) + hydron + (R)-pantothenate + diphosphate(3-)  (cytosol)
   Genes: AADPMOIP_04269
   Rhea 10912

64. Biotin sulfoxide reductase, EC 1.-.-.-
   biotinate sulfoxide(1-) + hydron + NADPH(4-) → biotinate + H2O + NADP(3-)  (cytosol)
   Genes: AADPMOIP_05342
   Rhea 30535

65. NADP phosphatase, EC 3.1.3.-, 3.1.3.1, 3.1.3.2
   H2O + NADP(3-) → NAD(1-) + phosphate  (cytosol)
   Rhea 28050

66. Erythrose 4-phosphate dehydrogenase, EC 1.2.1.72
   D-erythrose 4-phosphate(2-) + H2O + NAD(1-) ⇌ 4-O-phosphonato-D-erythronate(3-) + 2 hydron + NADH(2-)  (cytosol)
   Genes: AADPMOIP_00653 or AADPMOIP_02066 or AADPMOIP_02509
   Rhea 12056

67. Erythronate 4-phosphate (4per) dehydrogenase, EC 1.1.1.290
   4-O-phosphonato-D-erythronate(3-) + NAD(1-) ⇌ hydron + NADH(2-) + (R)-3-hydroxy-2-oxo-4-(phosphonatoooxy)butanoate  (cytosol)
   Genes: AADPMOIP_01384
   Rhea 18829

68. Biotin sulfoxide reductase
   biotinate sulfoxide(1-) + hydron + NADH(2-) → biotinate + H2O + NAD(1-)  (cytosol)
   Genes: AADPMOIP_05342
   Rhea 30531

69. pyridoxine 5'-phosphate oxidase (anaerboic
   NAD(1-) + pyridoxine 5'-phosphate(2-) → hydron + NADH(2-) + pyridoxal 5'-phosphate(2-)  (cytosol)

70. flavin reductase, EC 1.5.1.30, 1.5.1.41
   hydron + NADPH(4-) + riboflavin → NADP(3-) + 1,5-dihydroriboflavin  (cytosol)
   Genes: AADPMOIP_05047 or (AADPMOIP_00851 and AADPMOIP_00852)
   Rhea 19377

71. dihydrofolate reductase, EC 1.5.1.3
   dihydrofolate(2-) + hydron + NADPH(4-) ⇌ NADP(3-) + (6S)-5,6,7,8-tetrahydrofolate(2-)  (cytosol)
   Genes: AADPMOIP_02240 or AADPMOIP_04349
   Rhea 15009

72. 2-dehydropantoate 2-reductase, EC 1.1.1.169
   2-dehydropantoate + hydron + NADPH(4-) → NADP(3-) + (R)-pantoate  (cytosol)
   Genes: AADPMOIP_03997 or AADPMOIP_05118
   Rhea 16233

73. flavin reductase (NAD), EC 1.5.1.36, 1.5.1.41
   hydron + NADH(2-) + riboflavin → NAD(1-) + 1,5-dihydroriboflavin  (cytosol)
   Genes: AADPMOIP_05047
   Rhea 31455

74. 7-cyano-7-deazaguanine reductase, EC 1.7.1.13
   3 hydron + 2 NADPH(4-) + 7-cyano-7-deazaguanine → 2 NADP(3-) + 7-ammoniomethyl-7-deazaguanine  (cytosol)
   Genes: AADPMOIP_04633
   Rhea 13409

75. 7-deaza-7-carboxyguanine synthase, EC 4.3.99.3
   5,6,7,8-tetrahydropterin-6-carboxylate + hydron → 7-carboxylato-7-deazaguanine + ammonium  (cytosol)
   Rhea 27974

76. 7-cyano-7-carbaguanine synthase, EC 6.3.4.20
   ATP(4-) + 7-carboxylato-7-deazaguanine + ammonium → ADP(3-) + H2O + hydron + phosphate + 7-cyano-7-deazaguanine  (cytosol)
   Genes: AADPMOIP_03975
   Rhea 27982

77. Dihydromonapterin reductase
   7,8-dihydromonapterin + hydron + NADPH(4-) → NADP(3-) + tetrahydromonapterin  (cytosol)
   Genes: AADPMOIP_02240

78. 2-succinyl-5-enolpyruvyl-6-hydroxy-3-cyclohexene-1-carboxylate synthase, EC 2.2.1.9
   2-oxoglutarate(2-) + hydron + isochorismate(2-) → (1R,2S,5S,6S)-2-(3-carboxylatopropanoyl)-5-[(1-carboxylatovinyl)oxy]-6-hydroxycyclohex-3-ene-1-carboxylate + CO2  (cytosol)
   Genes: AADPMOIP_01436
   Rhea 25593

79. 2-succinyl-6-hydroxy-2,4-cyclohexadiene 1-carboxylate synthase, EC 4.2.99.20
   (1R,2S,5S,6S)-2-(3-carboxylatopropanoyl)-5-[(1-carboxylatovinyl)oxy]-6-hydroxycyclohex-3-ene-1-carboxylate → (1R,6R)-2-(3-carboxylatopropanoyl)-6-hydroxycyclohexa-2,4-diene-1-carboxylate + pyruvate  (cytosol)
   Genes: AADPMOIP_01437
   Rhea 25597

80. O-succinylbenzoate-CoA synthase, EC 4.2.1.113
   (1R,6R)-2-(3-carboxylatopropanoyl)-6-hydroxycyclohexa-2,4-diene-1-carboxylate → H2O + 2-succinatobenzoate  (cytosol)
   Genes: AADPMOIP_01439
   Rhea 10196

81. 2-Octaprenyl-3-methyl-6-methoxy-1,4-benzoquinol hydroxylase (NADPHl)
   5-methoxy-2-methyl-3-octaprenylhydroquinone + hydron + NADPH(4-) + dioxygen → 3-demethylubiquinol-8 + H2O + NADP(3-)  (cytosol)
   Genes: AADPMOIP_03728

82. 2-Octaprenylphenol hydroxylase (NADPH)
   2-octaprenylphenol + hydron + NADPH(4-) + dioxygen → 3-(all-trans-octaprenyl)benzene-1,2-diol + H2O + NADP(3-)  (cytosol)
   Genes: AADPMOIP_00673
   Rhea 27790

83. alanine transaminase
   L-alanine + pyridoxal 5'-phosphate(2-) → pyridoxamine 5'-phosphate(1-) + pyruvate  (cytosol)
   Genes: AADPMOIP_03453 or AADPMOIP_01114
   Rhea 30023

84. pyridoxamine 5'-phosphate oxidase, EC 1.4.3.5
   H2O + dioxygen + pyridoxamine 5'-phosphate(1-) → hydrogen peroxide + ammonium + pyridoxal 5'-phosphate(2-)  (cytosol)
   Genes: AADPMOIP_02206
   Rhea 15817

85. D-alanine transaminase
   D-alanine + pyridoxal 5'-phosphate(2-) → pyridoxamine 5'-phosphate(1-) + pyruvate  (cytosol)
   Genes: AADPMOIP_01114 or AADPMOIP_03453
   Rhea 28562

86. hypothetical enyme, EC 3.1.3.74
   H2O + pyridoxamine 5'-phosphate(1-) → phosphate + pyridoxaminium(1+)  (cytosol)
   Rhea 25135

87. Pyridoxal 5-phosphate phosphatase, EC 3.1.3.74
   H2O + pyridoxal 5'-phosphate(2-) → phosphate + pyridoxal  (cytosol)
   Genes: AADPMOIP_03973 or AADPMOIP_05063 or AADPMOIP_03630 or AADPMOIP_03719
   Rhea 20533

88. O-Phospho-4-hydroxy-L-threonine:2-oxoglutarate aminotransferase, EC 2.6.1.52
   L-glutamate(1-) + (R)-3-hydroxy-2-oxo-4-(phosphonatoooxy)butanoate ⇌ 2-oxoglutarate(2-) + 4-(phosphonatooxy)-L-threonine(2-)  (cytosol)
   Genes: AADPMOIP_03402
   Rhea 16573

89. pantothenate kinase, EC 2.7.1.33
   ATP(4-) + (R)-pantothenate → (R)-4'-phosphonatopantothenate(3-) + ADP(3-) + hydron  (cytosol)
   Genes: AADPMOIP_04905
   Rhea 16373

90. Pyridoxine 5-phosphate phosphatase, EC 3.1.3.74
   H2O + pyridoxine 5'-phosphate(2-) → phosphate + pyridoxine  (cytosol)
   Genes: AADPMOIP_03630
   Rhea 25112

91. pyridoxine kinase, EC 2.7.1.35
   ATP(4-) + pyridoxine → ADP(3-) + hydron + pyridoxine 5'-phosphate(2-)  (cytosol)
   Genes: AADPMOIP_01246
   Rhea 25108

92. pyridoxine 5'-phosphate oxidase, EC 1.4.3.5
   dioxygen + pyridoxine 5'-phosphate(2-) → hydrogen peroxide + pyridoxal 5'-phosphate(2-)  (cytosol)
   Genes: AADPMOIP_02206
   Rhea 15149

93. nicotinamidase, EC 3.5.1.19
   H2O + nicotinamide → nicotinate + ammonium  (cytosol)
   Genes: AADPMOIP_02069
   Rhea 14545

94. nicotinic acid mononucleotide pyrophosphorylase, EC 6.3.4.21
   ATP(4-) + H2O + nicotinate + 5-O-phosphonato-alpha-D-ribofuranosyl diphosphate(5-) → ADP(3-) + nicotinate D-ribonucleotide(2-) + phosphate + diphosphate(3-)  (cytosol)
   Genes: AADPMOIP_03376
   Rhea 36163

95. thiazole phosphate synthesis
   ATP(4-) + L-cysteine zwitterion + 1-deoxy-D-xylulose 5-phosphate(2-) + L-tyrosine → p-hydroxybenzyl alcohol + 4-methyl-5-(2-phosphonatooxyethyl)thiazole(2-) + L-alanine + adenosine 5'-monophosphate(2-) + CO2 + H2O + hydron + diphosphate(3-)  (cytosol)
   Genes: AADPMOIP_00336

96. triphosphoribosyl-dephospho-CoA synthase, EC 2.4.2.52
   ATP(4-) + 3'-dephospho-CoA(2-) → 2'-(5-triphosphoribosyl)-3'-dephospho-CoA(6-) + adenine  (cytosol)
   Genes: AADPMOIP_03776
   Rhea 15117

97. thiamine-phosphate kinase, EC 2.7.4.16
   ATP(4-) + thiamine(1+) monophosphate(2-) → ADP(3-) + thiamine(1+) diphosphate(3-)  (cytosol)
   Genes: AADPMOIP_04005
   Rhea 15913

98. thiamin pyrophosphatase, EC 3.6.1, 3.6.1.-, 3.6.1.15
   H2O + thiamine(1+) diphosphate(3-) → hydron + phosphate + thiamine(1+) monophosphate(2-)  (cytosol)
   Genes: AADPMOIP_02797
   Rhea 27998

99. riboflavin synthase, EC 2.5.1.9
   2 6,7-dimethyl-8-(1-D-ribityl)lumazine → 5-amino-6-(D-ribitylamino)uracil + riboflavin  (cytosol)
   Genes: AADPMOIP_02181
   Rhea 20772

100. hydroxymethylpyrimidine kinase (ATP), EC 2.7.1.49
   4-amino-5-hydroxymethyl-2-methylpyrimidine + ATP(4-) → 4-amino-2-methyl-5-phosphonatooxymethylpyrimidine(2-) + ADP(3-) + hydron  (cytosol)
   Genes: AADPMOIP_01592 or AADPMOIP_01246
   Rhea 23096

101. phosphomethylpyrimidine kinase, EC 2.7.4.7
   4-amino-2-methyl-5-phosphonatooxymethylpyrimidine(2-) + ATP(4-) → 4-amino-2-methyl-5-diphosphonatooxymethylpyrimidine(3-) + ADP(3-)  (cytosol)
   Genes: AADPMOIP_01592
   Rhea 19893

102. 2-Methyl-4-amino-5-hydroxymethylpyrimidine diphosphatase
   4-amino-2-methyl-5-diphosphonatooxymethylpyrimidine(3-) + H2O → 4-amino-2-methyl-5-phosphonatooxymethylpyrimidine(2-) + hydron + phosphate  (cytosol)
   Genes: AADPMOIP_03973 or AADPMOIP_02797
   Rhea 27914

103. isochorismate synthase, EC 5.4.4.2
   chorismate(2-) ⇌ isochorismate(2-)  (cytosol)
   Genes: AADPMOIP_01435
   Rhea 18985

104. isochorismatase, EC 3.3.2.1
   H2O + isochorismate(2-) → 2,3-dihydroxy-2,3-dihydrobenzoate + pyruvate  (cytosol)
   Genes: AADPMOIP_03795

105. glutamate-1-semialdehyde aminotransferase, EC 5.4.3.8
   (S)-4-amino-5-oxopentanoic acid ⇌ 5-aminolevulinic acid  (cytosol)
   Genes: AADPMOIP_04248
   Rhea 14265

106. porphobilinogen synthase, EC 4.2.1.24
   2 5-aminolevulinic acid → 2 H2O + hydron + porphobilinogen(1-)  (cytosol)
   Genes: AADPMOIP_04048
   Rhea 24064

107. hydroxymethylbilane synthase, EC 2.5.1.61, 4.3.1.8
   H2O + 4 porphobilinogen(1-) → preuroporphyrinogen(8-) + 4 ammonium  (cytosol)
   Genes: AADPMOIP_05087
   Rhea 13185

108. uroporphyrinogen-III synthase, EC 4.2.1.75
   preuroporphyrinogen(8-) → H2O + uroporphyrinogen III(8-)  (cytosol)
   Genes: AADPMOIP_05088
   Rhea 18965

109. uroporphyrinogen methyltransferase, EC 2.1.1.107
   2 (S)-S-adenosyl-L-methionine + uroporphyrinogen III(8-) → 2 S-adenosyl-L-homocysteine zwitterion + precorrin-2(7-) + hydron  (cytosol)
   Genes: AADPMOIP_00091

110. 4-amino-4-deoxychorismate synthase, EC 2.6.1.85
   chorismate(2-) + L-glutamine → 4-amino-4-deoxychorismate(1-) + L-glutamate(1-)  (cytosol)
   Genes: AADPMOIP_02032 and AADPMOIP_00099
   Rhea 11672

111. 4-aminobenzoate synthase, EC 4.1.3.38
   4-amino-4-deoxychorismate(1-) → 4-aminobenzoate + hydron + pyruvate  (cytosol)
   Genes: AADPMOIP_02900 or AADPMOIP_04835
   Rhea 16201

112. dihydropteroate synthase, EC 2.5.1.15
   4-aminobenzoate + (2-amino-4-hydroxy-7,8-dihydropteridin-6-yl)methyl diphosphate(3-) → 7,8-dihydropteroate + diphosphate(3-)  (cytosol)
   Genes: AADPMOIP_00263

113. dihydrofolate synthase, EC 6.3.2.12, 6.3.2.17
   ATP(4-) + 7,8-dihydropteroate + L-glutamate(1-) → ADP(3-) + dihydrofolate(2-) + hydron + phosphate  (cytosol)
   Genes: AADPMOIP_01389
   Rhea 23584

114. p-aminobenzoyl-glutamate hydrolase
   N-(4-aminobenzoyl)-L-glutamate + H2O ⇌ 4-aminobenzoate + L-glutamate(1-)  (cytosol)
   Genes: AADPMOIP_02610 and AADPMOIP_02609
   Rhea 35495

115. gamma-glutamylcysteine synthetase, EC 6.3.2.2
   ATP(4-) + L-cysteine zwitterion + L-glutamate(1-) → ADP(3-) + L-gamma-glutamyl-L-cysteinate(1-) + hydron + phosphate  (cytosol)
   Genes: AADPMOIP_00939
   Rhea 13285

116. glutathione synthetase, EC 6.3.2.3
   ATP(4-) + L-gamma-glutamyl-L-cysteinate(1-) + glycine → ADP(3-) + glutathionate(1-) + hydron + phosphate  (cytosol)
   Genes: AADPMOIP_00630
   Rhea 13557

117. nicotinamide-nucleotide amidase, EC 3.5.1.42
   H2O + NMN(-) → ammonium + nicotinate D-ribonucleotide(2-)  (cytosol)
   Genes: AADPMOIP_00926
   Rhea 12400

118. NAD synthase (nh3), EC 6.3.1.5, 6.3.5.1
   ATP(4-) + deamido-NAD(2-) + ammonium → adenosine 5'-monophosphate(2-) + hydron + NAD(1-) + diphosphate(3-)  (cytosol)
   Genes: AADPMOIP_02098
   Rhea 21188

119. 1-Deoxy-D-xylulose kinase, EC 2.7.1
   ATP(4-) + 1-deoxy-D-xylulose → ADP(3-) + 1-deoxy-D-xylulose 5-phosphate(2-) + hydron  (cytosol)
   Genes: AADPMOIP_05329
   Rhea 27990

120. 3-methyl-2-oxobutanoate hydroxymethyltransferase, EC 2.1.2.11
   3-methyl-2-oxobutanoate + H2O + (6R)-5,10-methylenetetrahydrofolate(2-) → 2-dehydropantoate + (6S)-5,6,7,8-tetrahydrofolate(2-)  (cytosol)
   Genes: AADPMOIP_04268
   Rhea 11824

121. thiamine kinase, EC 2.7.1.89
   ATP(4-) + thiamine(1+) → ADP(3-) + hydron + thiamine(1+) monophosphate(2-)  (cytosol)
   Genes: AADPMOIP_02890
   Rhea 12012

122. Chorismate pyruvate lyase, EC 4.1.3.40
   chorismate(2-) → 4-hydroxybenzoate + pyruvate  (cytosol)
   Genes: AADPMOIP_04835 or AADPMOIP_02900
   Rhea 16505

123. L-aspartate oxidase
   L-aspartate(1-) + ubiquinone-8 → hydron + iminoaspartate + ubiquinol-8  (cytosol)
   Genes: AADPMOIP_01091
   Rhea 28683

124. quinolinate synthase, EC 2.5.1.72
   glycerone phosphate(2-) + iminoaspartate → 2 H2O + phosphate + quinolinate(2-)  (cytosol)
   Genes: AADPMOIP_03646
   Rhea 25888

125. L-aspartate oxidase, EC 1.5.99
   L-aspartate(1-) + fumarate(2-) → hydron + iminoaspartate + succinate(2-)  (cytosol)
   Genes: AADPMOIP_01091
   Rhea 30043

126. L-aspartate oxidase
   L-aspartate(1-) + menaquinone-8 → hydron + iminoaspartate + menaquinol-8  (cytosol)
   Genes: AADPMOIP_01091
   Rhea 29191

127. L-aspartate oxidase, EC 1.4.3.16
   L-aspartate(1-) + dioxygen → hydrogen peroxide + hydron + iminoaspartate  (cytosol)
   Genes: AADPMOIP_01091
   Rhea 25876

128. 2,3-dihydroxybenzoylserine hydrolase
   N-(2,3-dihydroxybenzoyl)-L-serinate + H2O → 2,3-dihydroxybenzoate + L-serine  (cytosol)

129. NMN nucleosidase, EC 3.2.2.14
   H2O + NMN(-) → hydron + nicotinamide + D-ribofuranose 5-phosphate(2-)  (cytosol)
   Rhea 23140

130. adenosylmethionine-8-amino-7-oxononanoate transaminase, EC 2.6.1.62
   (8S)-8-amino-7-oxononanoic acid zwitterion + (S)-S-adenosyl-L-methionine ⇌ S-adenosyl-4-methylthio-2-oxobutanoate + (7R,8S)-7,8-diammoniononanoate  (cytosol)
   Genes: AADPMOIP_03552

131. dethiobiotin synthase, EC 6.3.3.3
   ATP(4-) + CO2 + (7R,8S)-7,8-diammoniononanoate → ADP(3-) + (4R,5S)-dethiobiotin(1-) + 3 hydron + phosphate  (cytosol)
   Genes: AADPMOIP_03548
   Rhea 15805

132. glutathione hydralase (periplasmic), EC 3.4.19, 3.4.19.13
   glutathionate(1-) + H2O → L-cysteinylglycine zwitterion + L-glutamate(1-)  (periplasm)
   Genes: AADPMOIP_00012
   Rhea 28807

133. Malonyl-CoA methyltransferase
   (S)-S-adenosyl-L-methionine + malonyl-CoA(5-) → S-adenosyl-L-homocysteine zwitterion + malonyl-CoA methyl ester(4-)  (cytosol)
   Genes: AADPMOIP_03549

134. tyrosine lyase, EC 4.1.99.19
   (S)-S-adenosyl-L-methionine + NADPH(4-) + L-tyrosine → p-cresol + 5'-deoxyadenosine + dehydroglycinate + hydron + L-methionine + NADP(3-)  (cytosol)
   Genes: AADPMOIP_04890

135. carboxy-S-adenosyl-L-methionine synthase
   (S)-S-adenosyl-L-methionine + prephenate(2-) → S-adenosyl-S-carboxymethyl-L-homocysteine dizwitterion + H2O + keto-phenylpyruvate  (cytosol)
   Genes: AADPMOIP_01899

136. 4-Hydroxy-L-threonine kinase, EC 2.7.1
   4-hydroxy-L-threonine + ATP(4-) → ADP(3-) + hydron + 4-(phosphonatooxy)-L-threonine(2-)  (cytosol)
   Genes: AADPMOIP_04398
   Rhea 28787

137. GTP cyclohydrolase II (25drapp), EC 3.5.4.25
   GTP(4-) + 3 H2O → 2,5-diamino-6-(1-D-ribosylamino)pyrimidin-4(3H)-one 5'-phosphate(2-) + formate + 2 hydron + diphosphate(3-)  (cytosol)
   Genes: AADPMOIP_02673

138. GTP diphosphokinase, EC 2.7.6.5
   ATP(4-) + GTP(4-) → adenosine 5'-monophosphate(2-) + guanosine 3'-diphosphate 5'-triphosphate(7-) + hydron  (cytosol)
   Genes: AADPMOIP_00831
   Rhea 22088

139. guanosine 3'-diphosphate 5'-triphosphate 3'-diphosphatase, EC 3.1.7.2
   guanosine 3'-diphosphate 5'-triphosphate(7-) + H2O → GTP(4-) + diphosphate(3-)  (cytosol)
   Genes: AADPMOIP_05240
   Rhea 33055

140. GTP cyclohydrolase I, EC 3.5.4.16
   GTP(4-) + H2O → 7,8-dihydroneopterin 3'-triphosphate(4-) + formate + hydron  (cytosol)
   Genes: AADPMOIP_01540
   Rhea 17473

141. Dihydroneopterin triphosphate pyrophosphatase, EC 3.6.1.67
   7,8-dihydroneopterin 3'-triphosphate(4-) + H2O → 7,8-dihydroneopterin 3'-phosphate(2-) + hydron + diphosphate(3-)  (cytosol)
   Genes: AADPMOIP_01976 or AADPMOIP_04301
   Rhea 25302

142. dihydroneopterin triphosphate 2'-epimerase, EC 5.1.99.
   7,8-dihydroneopterin 3'-triphosphate(4-) ⇌ 7,8-dihydromonapterin 3-triphosphate(4-)  (cytosol)
   Genes: AADPMOIP_01401
   Rhea 28346

143. 6-carboxy-5,6,7,8-tetrahydropterin synthase, EC 4.1.2.50
   7,8-dihydroneopterin 3'-triphosphate(4-) + H2O → acetaldehyde + 5,6,7,8-tetrahydropterin-6-carboxylate + hydron + triphosphate(4-)  (cytosol)
   Genes: AADPMOIP_00850
   Rhea 27966

144. guanosine-3',5'-bis(diphosphate) 3'-diphosphatase, EC 3.1.7.2
   H2O + guanosine 3',5'-bis(diphosphate)(6-) → GDP(3-) + diphosphate(3-)  (cytosol)
   Genes: AADPMOIP_05240
   Rhea 14253

145. GDP diphosphokinase, EC 2.7.6.5
   ATP(4-) + GDP(3-) → adenosine 5'-monophosphate(2-) + hydron + guanosine 3',5'-bis(diphosphate)(6-)  (cytosol)
   Genes: AADPMOIP_00831 or AADPMOIP_05240
   Rhea 28098